One subsystem of The Consensus Genome-Scale Metabolic Model of Yeast (hongzhonglu/digital_cell_course), a genome-scale metabolic model of Saccharomyces cerevisiae S288C: 9 reactions and 12 genes.

1. 3-methyl-2-oxobutanoate decarboxylase, EC 4.1.1.-, 4.1.1.1, 4.1.1.43, 4.1.1.74
   3-methyl-2-oxobutanoate + H+ => CO2 + isobutyraldehyde  (cytoplasm)
   Genes: PDC6 or PDC1 or PDC5
   Evidence: PMID 12902239

2. aldehyde dehydrogenase (isobutyl alcohol, NAD), EC 1.1.1.-, 1.1.1.1, 1.1.1.284
   H+ + isobutyraldehyde + NADH => isobutanol + NAD  (cytoplasm)
   Genes: ADH5 or SFA1 or ADH1
   Evidence: PMID 12702265

3. 3-methyl-2-oxopentanoate decarboxylase, EC 4.1.1.-, 4.1.1.1, 4.1.1.43, 4.1.1.74
   (S)-3-methyl-2-oxopentanoate + H+ => 2-methylbutanal + CO2  (cytoplasm)
   Genes: THI3 or PDC6 or PDC1 or PDC5
   Evidence: PMID 12902239

4. aldehyde dehydrogenase (2-methylbutanol, NAD), EC 1.1.1.-, 1.1.1.1, 1.1.1.284
   2-methylbutanal + H+ + NADH => 2-methylbutanol + NAD  (cytoplasm)
   Genes: ADH5 or SFA1 or ADH1
   Evidence: PMID 12702265

5. aldehyde dehydrogenase (2-methylbutanol, NADP), EC 1.1.1.-, 1.1.1.2
   2-methylbutanal + H+ + NADPH => 2-methylbutanol + NADP(+)  (cytoplasm)
   Genes: ADH7 or YPR1 or ADH6
   Evidence: PMID 12210903, 12423374

6. aldehyde dehydrogenase (2-methylbutanol, NAD), EC 1.1.1.1
   2-methylbutanal + H+ + NADH => 2-methylbutanol + NAD  (mitochondrion)
   Genes: ADH4 or ADH3
   Evidence: PMID 12499363

7. aldehyde dehydrogenase (isoamyl alcohol, NAD), EC 1.1.1.-, 1.1.1.1, 1.1.1.284
   3-methylbutanal + H+ + NADH => isoamylol + NAD  (cytoplasm)
   Genes: ADH5 or SFA1 or ADH1
   Evidence: PMID 12702265
   Note: MetaNetX ID curated (PR #220)

8. aldehyde dehydrogenase (isoamyl alcohol, NAD), EC 1.1.1.1
   3-methylbutanal + H+ + NADH => isoamylol + NAD  (mitochondrion)
   Genes: ADH4 or ADH3
   Evidence: PMID 12499363
   Note: MetaNetX ID curated (PR #220)

9. aldehyde dehydrogenase (isobutyl alcohol, NAD), EC 1.1.1.1
   H+ + isobutyraldehyde + NADH => isobutanol + NAD  (mitochondrion)
   Genes: ADH4 or ADH3
   Evidence: PMID 12499363

Genes: PDC6, PDC1, PDC5, THI3, ADH5, SFA1, ADH1, ADH4, ADH3, ADH7, YPR1, ADH6

Subsystem: Complex alcohol metabolism